Pseudomonas putida KT2440 (brsynth/rptools): metacyc:TCA cycle IV (2-oxoglutarate decarboxylase)
Organism: Pseudomonas putida KT2440
6 reactions and 9 genes.

reaction | equation | compartment | EC | gene rule | PMID
R29CE564 | H(+) + NADH + oxaloacetate ⇌ NAD(+) + (S)-malate | cytoplasm | 1.1.1.299, 1.1.1.37 | MDH_PSEPK | -
RED78552D | H2O + fumarate ⇌ (S)-malate | cytoplasm | 4.2.1.2 | FUMC_PSEPK or Q88PA6_PSEPK or Q88PF3_PSEPK | -
R59C3623B | H2O + acetyl-CoA + glyoxylate → H(+) + CoA + (S)-malate | cytoplasm | 2.3.3.9 | MASZ_PSEPK | -
R6EF38510 | succinate semialdehyde + H2O + NADP(+) ⇌ 2 H(+) + succinate + NADPH | cytoplasm | 1.2.1.16, 1.2.1.79 | DAVD_PSEPK | -
RFA5C4F15 | H2O + acetyl-CoA + oxaloacetate → H(+) + CoA + citrate | cytoplasm | 2.3.3.1, 2.3.3.16, 2.3.3.3 | Q88FA4_PSEPK | -
RCB2584A5 | citrate ⇌ H2O + cis-aconitate | cytoplasm | 4.2.1.3 | Q88KF1_PSEPK or Q88L24_PSEPK | -